AGORA2 Staphylococcus aureus M1199: Pentose and glucuronate interconversions
Organism: Staphylococcus aureus M1199
3 reactions and 3 genes.

1. L-arabinitol:NADP oxidoreductase (ABTOXy), EC 1.1.1.21
   L-arabinitol + NADP+ ⇌ L-arabinose + H+ + NADPH  (cytosol)
   Genes: U75_RS04740 or U75_RS13065
   MetaNetX MNXR757

2. L-ribulose-5-phosphate 3-epimerase (RB5PE), EC 5.1.3.22, 5.-.-.-
   L-Ribulose 5-phosphate ⇌ L-Xylulose 5-phosphate  (cytosol)
   Genes: 1158475.3.2277_38.peg
   MetaNetX MNXR5347

3. UDPglucoseNAD+ oxidoreductase (UDPGDr), EC 1.1.1.22
   H2O + 2 NAD+ + UDPglucose ⇌ 3 H+ + 2 NADH + UDP-D-glucuronate  (cytosol)
   MetaNetX MNXR70030